One subsystem of YH_bin_27_pep (JianfengLiu1/Biohydrogen_GEMs_iMeta), a genome-scale metabolic model of an organism or community that the file does not name: 8 reactions and 2 genes.
The model file names no subsystems; reactions are grouped by the subsystem or pathway that their identifiers have in BiGG, VMH, KEGG or MetaCyc, so a group may be only a fragment of its pathway.

reaction | equation | compartment | EC | gene rule | PMID
Co transport via diffusion (extracellular to periplasm) | Carbon monoxide [extracellular space] <-> Carbon monoxide [periplasm] | several | - | none (spontaneous) | -
Novobiocin transport via diffusion (extracellular to periplasm) | Novobiocin [extracellular space] <-> Novobiocin [periplasm] | several | - | none (spontaneous) | -
Novobiocin transport via TolC system | H+ [periplasm] + Novobiocin [periplasm] -> H+ [cytosol] + Novobiocin [extracellular space] | several | - | YH_bin_27_GM000636 or YH_bin_27_GM001919 | -
Boundary reactions, extracellular space, both ways: L-Carnosine; D-Lysine; Guanine; Leucylleucine.
Boundary reactions, extracellular space, leaves the system: Maltose.

Subsystem: Transport, Outer Membrane